# Cardiolipin Biosynthesis CL(13:0/i-17:0/19:0/i-19:0) (SMP0198283)

Organism: Homo sapiens
Category: Metabolite Pathway / Metabolic

## Description
Cardiolipin (CL) is an important component of the inner mitochondrial membrane where it constitutes about 20% of the total lipid composition. It is essential for the optimal function of numerous enzymes that are involved in mitochondrial energy metabolism (Wikipedia). Cardiolipin biosynthesis occurs mainly in the mitochondria, but there also exists an alternative synthesis route for CDP-diacylglycerol that takes place in the endoplasmic reticulum. This second route may supplement this pathway. All membrane-localized enzymes are coloured dark green in the image. First, dihydroxyacetone phosphate (or glycerone phosphate) from glycolysis is used by the cytosolic enzyme glycerol-3-phosphate dehydrogenase [NAD(+)] to synthesize sn-glycerol 3-phosphate. Second, the mitochondrial outer membrane enzyme glycerol-3-phosphate acyltransferase esterifies an acyl-group to the sn-1 position of sn-glycerol 3-phosphate to form 1-acyl-sn-glycerol 3-phosphate (lysophosphatidic acid or LPA). Third, the enzyme 1-acyl-sn-glycerol-3-phosphate acyltransferase converts LPA into phosphatidic acid (PA or 1,2-diacyl-sn-glycerol 3-phosphate) by esterifying an acyl-group to the sn-2 position of the glycerol backbone. PA is then transferred to the inner mitochondrial membrane to continue cardiolipin synthesis. Fourth, magnesium-dependent phosphatidate cytidylyltransferase catalyzes the conversion of PA into CDP-diacylglycerol. Fifth, CDP-diacylglycerol--glycerol-3-phosphate 3-phosphatidyltransferase synthesizes phosphatidylglycerophosphate (PGP). Sixth, phosphatidylglycerophosphatase and protein-tyrosine phosphatase dephosphorylates PGP to form phosphatidylglycerol (PG). Last, cardiolipin synthase catalyzes the synthesis of cardiolipin by transferring a phosphatidyl group from a second CDP-diacylglycerol to PG. It requires a divalent metal cation cofactor.

## References
PMID 16678169, PMID 21173190, PMID 22409430, PMID 18238778, PMID 24549054, PMID 7772607, PMID 14702039, PMID 17974005